One subsystem of Lactobacillus plantarum strain JSA22 (Tjmoutinho/Lactobacillus), a genome-scale metabolic model of Lactiplantibacillus plantarum: 10 reactions and 11 genes.
The model file names no subsystems; reactions are grouped by the subsystem or pathway that their identifiers have in BiGG, VMH, KEGG or MetaCyc, so a group may be only a fragment of its pathway.

- H2O + Glycerophosphocholine => H+ + Glycerol-3-phosphate + Choline in the cytosol. sn-Glycero-3-phosphocholine glycerophosphohydrolase (EC 3.1.4.2, 3.1.4.46), encoded by 1590_._306_._peg_._1259 or 1590_._306_._peg_._1508 or 1590_._306_._peg_._2368.
- O2 + Glycerol-3-phosphate => H2O2 + Glycerone-phosphate in the cytosol. sn-Glycerol-3-phosphate:oxygen 2-oxidoreductase (EC 1.1.3.21), encoded by 1590_._306_._peg_._355.
- NADP + Glycerol-3-phosphate <=> NADPH + H+ + Glycerone-phosphate in the cytosol. sn-Glycerol-3-phosphate:NADP+ 2-oxidoreductase (EC 1.1.1.94), encoded by 1590_._306_._peg_._751 or 1590_._306_._peg_._751.
- NAD + Glycerol-3-phosphate <=> NADH + H+ + Glycerone-phosphate in the cytosol. sn-Glycerol-3-phosphate:NAD+ 2-oxidoreductase (EC 1.1.1.8, 1.1.1.94), encoded by 1590_._306_._peg_._751 or 1590_._306_._peg_._751.
- Glycerone-phosphate + Acyl-CoA <=> CoA + Acylglycerone phosphate in the cytosol. Acyl-CoA:glycerone-phosphate O-acyltransferase (EC 2.3.1.42), encoded by 1590_._306_._peg_._2335.
- H2O + Glycerophosphoethanolamine <=> H+ + Glycerol-3-phosphate + Aminoethanol in the cytosol. sn-Glycero-3-phosphoethanolamine glycerophosphohydrolase (EC 3.1.4.2, 3.1.4.46), encoded by 1590_._306_._peg_._1259 or 1590_._306_._peg_._1508 or 1590_._306_._peg_._2368.
- CTP + Glycerol-3-phosphate <=> PPi + CDPglycerol in the cytosol. CTP:sn-glycerol-3-phosphate cytidylyltransferase (EC 2.7.7.39), encoded by 1590_._306_._peg_._1186 or 1590_._306_._peg_._255.
- Aminoethanol <=> NH3 + Acetaldehyde in the cytosol. ethanolamine ammonia-lyase (acetaldehyde-forming) (EC 4.3.1.7), encoded by 1590_._306_._peg_._2978.
- ATP + Choline <=> ADP + H+ + Phosphocholine in the cytosol. ATP:choline phosphotransferase (EC 2.7.1.32), encoded by 1590_._306_._peg_._1644.
- CTP + Phosphoethanolamine <=> PPi + CDPethanolamine in the cytosol. CTP:ethanolamine-phosphate cytidylyltransferase (EC 2.7.7.14), encoded by 1590_._306_._peg_._1466.

Genes: 1590_._306_._peg_._2978, 1590_._306_._peg_._355, 1590_._306_._peg_._751, 1590_._306_._peg_._1259, 1590_._306_._peg_._1508, 1590_._306_._peg_._2368, 1590_._306_._peg_._1466, 1590_._306_._peg_._1644, 1590_._306_._peg_._2335, 1590_._306_._peg_._1186, 1590_._306_._peg_._255

Subsystem: Glycerophospholipid metabolism